12-epi-hapalindole biosynthesis in an organism or community that the file does not name
Subsystem of metaCycRxns (SysBioChalmers/RAVEN), a genome-scale metabolic model of an organism or community that the file does not name. It holds 4 reactions.

- D-Ribulose5-phosphate + L-Tryptophan => Acetol + (2S)-3-(1H-indol-3-yl)-2-isocyanopropanoate + Formaldehyde + H+ + Phosphate + H2O. RXN-19264 (EC 4.1.99.25), no gene assigned. PMID 16206308, 28212039, 16217820.
- 2-Oxoglutarate + (2S)-3-(1H-indol-3-yl)-2-isocyanopropanoate + O2 + H+ => 2 CO2 + (Z) indolyl vinyl isonitrile + Succinate + H2O. RXN-19268 (EC 1.14.20.11), no gene assigned. PMID 24180436.
- (Z) indolyl vinyl isonitrile + Geranyldiphosphate => 3-[(2E)-3,7-dimethylocta-2,6-dien-1-yl]-3-[(Z)-2-isocyanoethenyl]-3H-indole + PPi. RXN-19272 (EC 2.5.1.146), no gene assigned. PMID 26629885.
- 3-[(2E)-3,7-dimethylocta-2,6-dien-1-yl]-3-[(Z)-2-isocyanoethenyl]-3H-indole => (6aS,9S,10R,10aS)-9-ethenyl-10-isocyano-6,6,9-trimethyl-2,2a,6,6a,7,8,9,10,10a,10c-decahydronaphtho[1,2,3-cd]indole. RXN-19273 (EC 5.5.1.32), no gene assigned.